One subsystem of Collinsella aerofaciens ATCC 25986 (cgj-tang/MAMBO_MCMC_run), a genome-scale metabolic model of Collinsella aerofaciens ATCC 25986: 3 reactions and 3 genes.
The model file names no subsystems; reactions are grouped by the subsystem or pathway that their identifiers have in BiGG, VMH, KEGG or MetaCyc, so a group may be only a fragment of its pathway.

reaction | equation | compartment | EC | gene rule | PMID
Acetyl-CoA ACP transacylase | acyl carrier protein + Acetyl-CoA <-> Acetyl-ACP + CoA | cytosol | 2.3.1.38 | 0000000.0.peg.960 and 0000000.0.peg.965 | -
beta-ketoacyl-ACP synthase | Acetyl-ACP + H+ + Malonyl-[acyl-carrier protein] -> acyl carrier protein + Acetoacetyl-ACP + CO2 | cytosol | 2.3.1.41 | 0000000.0.peg.960 and 0000000.0.peg.965 | -
Malonyl-CoA-ACP transacylase | acyl carrier protein + Malonyl-CoA <-> CoA + Malonyl-[acyl-carrier protein] | cytosol | 2.3.1.85 | 0000000.0.peg.963 | -

Subsystem: Membrane Lipid Metabolism